Phenylalanine metabolism in Shigella flexneri CCH060
Subsystem of AGORA2 Shigella flexneri CCH060, a genome-scale metabolic model of Shigella flexneri CCH060, version 2.01. It holds 15 reactions and 20 genes.

- trans-Cinnamate + proton + Nicotinamide adenine dinucleotide - reduced + O2 -> cis-3-(3-carboxyethenyl)-3,5-cyclohexadiene-1,2-diol + Nicotinamide adenine dinucleotide in the cytosol. Cinnamate dioxygenase (EC 1.14.12.19, 1.14.12.-), encoded by BE85_RS08730 or BE85_RS08725. MetaNetX MNXR1169.
- cis-3-(3-carboxyethenyl)-3,5-cyclohexadiene-1,2-diol + Nicotinamide adenine dinucleotide -> 2,3-dihydroxicinnamic acid + proton + Nicotinamide adenine dinucleotide - reduced in the cytosol. 2,3-dihydroxycinnamate dehydrogenase (EC 1.3.1.87), encoded by BE85_RS08715. MetaNetX MNXR1546.
- D-Erythrose 4-phosphate + Water + Phosphoenolpyruvate -> 2-Dehydro-3-deoxy-D-arabino-heptonate 7-phosphate + hydrogenphosphate in the cytosol. 3-deoxy-D-arabino-heptulosonate 7-phosphate synthetase (EC 4.1.2.15), encoded by unknown genes and (BE85_RS06970 or BE85_RS18805 or BE85_RS13920). MetaNetX MNXR1486.
- 2-Dehydro-3-deoxy-D-arabino-heptonate 7-phosphate -> 3-Dehydroquinate + hydrogenphosphate in the cytosol. 3-dehydroquinate synthase (EC 4.2.3.4), encoded by BE85_RS01700. MetaNetX MNXR1594.
- 3-Dehydroquinate -> 3-Dehydroshikimate + Water in the cytosol. 3-dehydroquinate dehydratase, irreversible (EC 4.2.1.10), encoded by BE85_RS13090. MetaNetX MNXR55233.
- 3-Dehydroshikimate + proton + Nicotinamide adenine dinucleotide phosphate - reduced <-> Nicotinamide adenine dinucleotide phosphate + Shikimate in the cytosol. shikimate dehydrogenase (EC 1.1.1.25), encoded by BE85_RS05485. MetaNetX MNXR55917.
- ATP + Shikimate -> ADP + proton + Shikimate 5-phosphate in the cytosol. shikimate kinase (EC 2.7.1.71), encoded by 754091.3.4775_1.peg. MetaNetX MNXR4842.
- Phosphoenolpyruvate + Shikimate 5-phosphate <-> 5-O-(1-Carboxyvinyl)-3-phosphoshikimate + hydrogenphosphate in the cytosol. 3-phosphoshikimate 1-carboxyvinyltransferase (EC 2.5.1.19), encoded by 754091.3.2658_6.peg. MetaNetX MNXR4464.
- 5-O-(1-Carboxyvinyl)-3-phosphoshikimate -> chorismate + hydrogenphosphate in the cytosol. chorismate synthase (EC 4.2.3.5), encoded by 754091.3.2893_9.peg. MetaNetX MNXR1160.
- chorismate -> Prephenate in the cytosol. chorismate mutase (EC 5.4.99.5), encoded by 754091.3.3547_10_13.peg or 754091.3.3548_10_23.peg or 754091.3.500_10.peg. MetaNetX MNXR1159.
- L-Arogenate + Oxaloacetate <-> L-aspartate + Prephenate in the cytosol. L-arogenate:2-oxoglutarate aminotransferase (EC 2.6.1.57), encoded by 754091.3.2374_20.peg or 754091.3.2684_21.peg or 754091.3.3960_16.peg. MetaNetX MNXR8691.
- proton + Prephenate -> Carbon dioxide + Water + keto-phenylpyruvate in the cytosol. prephenate dehydratase (EC 4.2.1.51), encoded by 754091.3.3547_10_13.peg. MetaNetX MNXR4404.
- 2-Oxoglutarate + L-phenylalanine <-> L-glutamate + keto-phenylpyruvate in the cytosol. Phenylalanine Transaminase (EC 2.6.1.1, 2.6.1.42, 2.6.1.5, 2.6.1.57, 2.6.1.58, 2.6.1.9), encoded by 754091.3.2374_20.peg or 754091.3.2684_21.peg or 754091.3.3960_16.peg. Rhea 25155; KEGG R00694; MetaNetX MNXR102631.
- proton + Nicotinamide adenine dinucleotide - reduced + O2 + Phenylpropanoate -> cis-3-(3-carboxyethyl)-3,5-cyclohexadiene-1,2-diol + Nicotinamide adenine dinucleotide in the cytosol. Phenylpropanoate Dioxygenase (EC 1.14.12.19), encoded by BE85_RS08730 or BE85_RS08725 or (BE85_RS29220 and BE85_RS08720). MetaNetX MNXR4410.
- cis-3-(3-carboxyethyl)-3,5-cyclohexadiene-1,2-diol + Nicotinamide adenine dinucleotide -> 3-(2,3-Dihydroxyphenyl)propanoate + proton + Nicotinamide adenine dinucleotide - reduced in the cytosol. 2,3-dihydroxyphenylpropionate dehydrogenase (EC 1.3.1.87), encoded by BE85_RS08715. MetaNetX MNXR1582.

Genes: 754091.3.3547_10_13.peg, 754091.3.3548_10_23.peg, 754091.3.500_10.peg, 754091.3.2893_9.peg, BE85_RS08730, BE85_RS08725, BE85_RS06970, BE85_RS18805, BE85_RS13920, BE85_RS08715, BE85_RS01700, BE85_RS13090, 754091.3.2374_20.peg, 754091.3.2684_21.peg, 754091.3.3960_16.peg, BE85_RS29220, BE85_RS08720, 754091.3.2658_6.peg, BE85_RS05485, 754091.3.4775_1.peg